L-isoleucine biosynthesis I (from threonine) in an organism or community that the file does not name
Subsystem of GCA_025148125.1 (dienerlab/2026_strain_course), a genome-scale metabolic model of an organism or community that the file does not name. It holds 24 reactions and 8 genes.

reaction | equation | compartment | EC | gene rule | PMID
L-serine ammonia-lyase | L-Serine → Pyruvate + NH3 | cytosol | 4.3.1.19 | CP102267_1_3128 | -
pyruvate:pyruvate acetaldehydetransferase (decarboxylating) | H+ + 2 Pyruvate → CO2 + ALCTT | cytosol | 2.2.1.6 | CP102267_1_2260 or CP102267_1_3136 or CP102267_1_4113 | -
2-Acetolactate pyruvate-lyase (carboxylating) | ALCTT + TPP ⇌ Pyruvate + 2-Hydroxyethyl-ThPP | cytosol | 2.2.1.6 | CP102267_1_2260 or CP102267_1_3136 or CP102267_1_4113 | -
pyruvate:thiamin diphosphate acetaldehydetransferase (decarboxylating) | H+ + Pyruvate + TPP → CO2 + 2-Hydroxyethyl-ThPP | cytosol | 2.2.1.6 | CP102267_1_2260 or CP102267_1_3136 or CP102267_1_4113 | -
(S)-2-Aceto-2-hydroxybutanoate pyruvate-lyase (carboxylating) | 2-Hydroxyethyl-ThPP + 2-Oxobutyrate ⇌ TPP + 2-Aceto-2-hydroxybutanoate | cytosol | 2.2.1.6 | CP102267_1_2260 or CP102267_1_3136 or CP102267_1_4113 | -
(S)-2-Acetolactate pyruvate-lyase (carboxylating) | TPP + (2S)-2-hydroxy-2-methyl-3-oxobutanoate ⇌ Pyruvate + 2-Hydroxyethyl-ThPP | cytosol | 2.2.1.6 | CP102267_1_2260 or CP102267_1_3136 or CP102267_1_4113 | -
pyruvate:2-oxobutanoate acetaldehydetransferase (decarboxylating) | H+ + Pyruvate + 2-Oxobutyrate → CO2 + 2-Aceto-2-hydroxybutanoate | cytosol | 2.2.1.6 | CP102267_1_2260 or CP102267_1_3136 or CP102267_1_4113 | -
(S)-2-Aceto-2-hydroxybutanoate:NADP+ oxidoreductase (isomerizing) | 2-Aceto-2-hydroxybutanoate ⇌ (R)-3-Hydroxy-3-methyl-2-oxopentanoate | cytosol | 1.1.1.86 | CP102267_1_1363 | -
(R)-2,3-Dihydroxy-3-methylpentanoate:NADP+ oxidoreductase (isomerizing) | NADP + 2,3-Dihydroxy-3-methylvalerate ⇌ H+ + NADPH + (R)-3-Hydroxy-3-methyl-2-oxopentanoate | cytosol | 1.1.1.86 | CP102267_1_1363 | -
ketol-acid reductoisomerase (2-Acetolactate) | H+ + NADPH + 2-Aceto-2-hydroxybutanoate ⇌ NADP + 2,3-Dihydroxy-3-methylvalerate | cytosol | 1.1.1.86 | CP102267_1_1363 | -
(R)-2,3-Dihydroxy-3-methylpentanoate hydro-lyase | 2,3-Dihydroxy-3-methylvalerate → H2O + 3MOP | cytosol | 4.2.1.9 | CP102267_1_2261 | -
L-Isoleucine:2-oxoglutarate aminotransferase | 2-Oxoglutarate + L-Isoleucine ⇌ L-Glutamate + 3MOP | cytosol | 2.6.1.42 | CP102267_1_927 | -
L-Leucine:2-oxoglutarate aminotransferase | 2-Oxoglutarate + L-Leucine ⇌ L-Glutamate + 4MOP | cytosol | 2.6.1.42 | CP102267_1_927 | -
L-Valine:2-oxoglutarate aminotransferase | 2-Oxoglutarate + L-Valine ⇌ L-Glutamate + 3-Methyl-2-oxobutanoate | cytosol | 2.6.1.42 | CP102267_1_927 | -
dihydroxy-acid dehydratase (2,3-dihydroxy-3-methylpentanoate) | 2,3-Dihydroxy-3-methylvalerate → H2O + (R)-2-Oxo-3-methylpentanoate | cytosol | 4.2.1.9 | CP102267_1_2261 | -
pyruvate:pyruvate acetaldehydetransferase (decarboxylating) | H+ + 2 Pyruvate → CO2 + (2S)-2-hydroxy-2-methyl-3-oxobutanoate | cytosol | 2.2.1.6 | CP102267_1_2260 or CP102267_1_3136 or CP102267_1_4113 | -
(R)-2,3-Dihydroxy-3-methylbutanoate:NADP+ oxidoreductase (isomerizing) | NADP + (2R)-2,3-dihydroxy-3-methylbutanoate ⇌ H+ + NADPH + (2S)-2-hydroxy-2-methyl-3-oxobutanoate | cytosol | 1.1.1.86 | CP102267_1_1363 | -
(S)-2-Acetolactate methylmutase | (2S)-2-hydroxy-2-methyl-3-oxobutanoate ⇌ 2-Oxo-3-hydroxyisovalerate | cytosol | 1.1.1.86 | CP102267_1_1363 | -
(R)-2,3-Dihydroxy-3-methylbutanoate:NADP+ oxidoreductase (isomerizing) | NADP + 2,3-Dihydroxy-isovalerate ⇌ H+ + NADPH + 2-Oxo-3-hydroxyisovalerate | cytosol | 1.1.1.86 | CP102267_1_1363 | -
2,3-Dihydroxy-3-methylbutanoate:NADP+ oxidoreductase (isomerizing) | H+ + ALCTT + NADPH → NADP + 2,3-Dihydroxy-isovalerate | cytosol | 1.1.1.86 | CP102267_1_1363 | -
2,3-Dihydroxy-3-methylbutanoate hydro-lyase | 2,3-Dihydroxy-isovalerate → H2O + 3-Methyl-2-oxobutanoate | cytosol | 4.2.1.9 | CP102267_1_2261 | -
L-threonine ammonia-lyase (2-oxobutanoate-forming) | L-Threonine → NH3 + 2-Oxobutyrate | cytosol | 4.3.1.19 | CP102267_1_1449 | -
(R)-2,3-Dihydroxy-3-methylbutanoate hydro-lyase | (2R)-2,3-dihydroxy-3-methylbutanoate → H2O + 3-Methyl-2-oxobutanoate | cytosol | 4.2.1.9 | CP102267_1_2261 | -
2-iminopropanoate deaminase | H2O + 2-iminiopropanoate → Pyruvate + NH3 | cytosol | 3.5.99.10 | - | -

Genes: CP102267_1_2260, CP102267_1_3136, CP102267_1_4113, CP102267_1_3128, CP102267_1_1449, CP102267_1_927, CP102267_1_2261, CP102267_1_1363